53345.74 (emmamglass/Bacterial_Pathogens_GENRE_Database): Selenocompound metabolism
Organism: Enterococcus durans
9 reactions and 28 genes.
The model file names no subsystems; reactions are grouped by the subsystem or pathway that their identifiers have in BiGG, VMH, KEGG or MetaCyc, so a group may be only a fragment of its pathway.
Identifiers like chrz:CO230_04525 are KEGG genes, often of other species, which seem to stand in for this genome's matching genes.

1. Hydrogen selenide:NADP+ oxidoreductase (rxn32752_c), EC 1.8.1.-, 1.8.1.9
   3 NADPH + Selenite + 4 H+ <-> 3 NADP + Selenide + 3 H2O  (cytosol)
   Genes: chrz:CO230_04525 or emt:CPZ25_015905 or goc:CXX93_12790 or edu:LIU_10745 or sphe:GFH32_17950 or tum:CBW65_01530 or tnr:Thena_0898

2. CHLREDRAFT_179884 aminotransferase-like protein [SP:A8JGE3_CHLRE] (rxn34306_c), EC 4.4.1.16
   Selenocysteine + AH2 <-> L-Alanine + Selenide + A  (cytosol)
   Genes: edu:LIU_04275 or rvi:RVIR1_05940 or cuj:CUL131002_1183c

3. methaneselenol:NADP+ oxidoreductase (rxn16213_c), EC 1.8.1.9
   Methylselenic acid + 2 NADPH + 3 H+ <-> Methaneselenol + 2 H2O + 2 NADP  (cytosol)
   Genes: chrz:CO230_04525 or emt:CPZ25_015905 or goc:CXX93_12790 or edu:LIU_10745 or sphe:GFH32_17950 or tum:CBW65_01530 or tnr:Thena_0898

4. Selenomethionine methanethiol-lyase (deaminating) (rxn03263_c), EC 4.4.1.1, 4.4.1.11
   Selenomethionine + H2O <-> Methaneselenol + NH3 + 2-Oxobutyrate  (cytosol)
   Genes: cbi:CLJ_B0032

5. Selenocystathionine L-homocysteine-lyase (deaminating) (rxn03379_c), EC 4.4.1.8
   Selenocystathionine + H2O <-> Selenohomocysteine + NH3 + Pyruvate  (cytosol)
   Genes: edu:LIU_12020 or vac:E4Z98_08830 or tta:Theth_1508 or edu:LIU_13055 or fia:NA23_01565 or edu:LIU_04205

6. 5-methyltetrahydropteroyltri-L-glutamate:L-selenohomocysteine Se-methyltransferase (rxn16206_c), EC 2.1.1.13, 2.1.1.14
   5-Methyltetrahydropteroyltri-L-glutamate + Selenohomocysteine <-> Tetrahydropteroyltri-L-glutamate + Selenomethionine  (cytosol)
   Genes: edu:LIU_09245 or daa:AKL17_2636 or efc:EFAU004_00689

7. Selenomethionine:tRNAMet ligase (AMP-forming) (rxn06781_c), EC 6.1.1.10
   Selenomethionine + ATP + 2 H+ + tRNA(Met) <-> Selenomethionyl-tRNA(Met) + PPi + AMP  (cytosol)
   Genes: edu:LIU_12340

8. Selenocysteine synthase (rxn35492_c), EC 2.9.1.1
   Selenophosphate + L-Seryl-tRNA(Sec) <-> L-Selenocysteinyl-tRNA(Sec) + Phosphate + 2 H+  (cytosol)
   Genes: edu:LIU_04525

9. ATP:selenate adenylyltransferase (rxn23129_c), EC 2.7.7.4
   Selenate + ATP <-> PPi + Adenylylselenate  (cytosol)
   Genes: rpe:RPE_1761 or pmob:HG718_01310 or aot:AcetOri_orf00361 or gak:X907_0578 or nmv:NITMOv2_0338 or fer:FNB15_04195